One subsystem of KBase model GCF_000972245.3, a genome-scale metabolic model of Priestia filamentosa: 5 reactions and 11 genes.
The model file names no subsystems; reactions are grouped by the subsystem or pathway that their identifiers have in BiGG, VMH, KEGG or MetaCyc, so a group may be only a fragment of its pathway.

1. Butanoyl-CoA:acetate CoA-transferase, EC 2.8.3.8
   Acetate + Butyryl-CoA ⇌ Acetyl-CoA + Butyrate  (cytosol)
   Genes: BEH_RS06220 and BEH_RS06215

2. ATP:butanoate 1-phosphotransferase, EC 2.7.2.7
   ATP + Butyrate ⇌ ADP + Butanoylphosphate  (cytosol)
   Genes: BEH_RS19410

3. rxn02527, EC 1.1.1.-
   NADH + H+ + Butanal ⇌ NAD + n-Butanol  (cytosol)
   Genes: BEH_RS22080 and BEH_RS09495

4. (R)-Malate:NAD+ oxidoreductase (decarboxylating), EC 1.1.1.83
   NAD + D-Malate → NADH + CO2 + Pyruvate  (cytosol)
   Genes: BEH_RS14155

5. Acetoacetate:CoA ligase (AMP-forming), EC 6.2.1.16
   ATP + CoA + Acetoacetate → PPi + AMP + H+ + Acetoacetyl-CoA  (cytosol)
   Genes: BEH_RS17015 and BEH_RS10760 and BEH_RS15175 and BEH_RS03540 and BEH_RS20955

Genes: BEH_RS06220, BEH_RS06215, BEH_RS22080, BEH_RS09495, BEH_RS14155, BEH_RS17015, BEH_RS10760, BEH_RS15175, BEH_RS03540, BEH_RS20955, BEH_RS19410

Subsystem: Butanoate metabolism